Galactose metabolism in an organism or community that the file does not name
Subsystem of SRR9275121.asm1 (Gibbons-Lab/2021_microbiome_course_data), a genome-scale metabolic model of an organism or community that the file does not name. It holds 3 reactions and 2 genes.
The model file names no subsystems; reactions are grouped by the subsystem or pathway that their identifiers have in BiGG, VMH, KEGG or MetaCyc, so a group may be only a fragment of its pathway.

reaction | equation | compartment | EC | gene rule | PMID
Galactose-6-phosphate isomerase | D-Galactose 6-phosphate <=> D-Tagatose 6-phosphate | cytosol | - | - | -
Galactose 1 phosphate uridylyltransferase | Alpha-D-Galactose 1-phosphate + H+ + UTP <=> Diphosphate + UDPgalactose | cytosol | 2.7.7.10, 2.7.7.64 | k141_10_3 | -
Raffinose galactohydrolase | H2O + Raffinose => D-Galactose + Sucrose | cytosol | 3.2.1.22 | k141_43_8 | -